Path2Models BMID000000142810: Cyanoamino acid metabolism
Organism: Thermus thermophilus (strain SG0.5JP17-16)
8 reactions and 4 genes.
The model assigns no subsystems; reactions are grouped by the KEGG pathway of their KEGG reaction, so a group may be only a fragment of its pathway. Arrows are two-way because the pipeline did not curate directions.

1. 5,10-Methylenetetrahydrofolate:glycine hydroxymethyltransferase, EC 2.1.2.1
   (6R)-5,10-methylenetetrahydrofolate + H2O + glycine ⇌ L-serine + (6S)-5,6,7,8-tetrahydrofolate  (intracellular)
   Genes: Ththe16_1545 or Ththe16_0522

2. (5-Glutamyl)-peptide:amino-acid 5-glutamyltransferase, EC 2.3.2.2
   H2O + gamma-Glutamyl-beta-cyanoalanine ⇌ H(+) + 3-cyano-L-alaninate + L-glutamate  (intracellular)
   Genes: Ththe16_0762

3. gamma-Glutamyl-beta-aminopropiononitrile amidohydrolase, EC 2.3.2.2
   H2O + gamma-glutamyl-beta-aminopropiononitrile ⇌ β-aminopropionitrile + L-glutamate  (intracellular)
   Genes: Ththe16_0762

4. RXN-5341.c, EC 3.2.1.21
   H2O + linamarin ⇌ beta-D-glucose + 2-hydroxy-2-methylpropanenitrile  (intracellular)
   Genes: Ththe16_2282

5. RXN-9674.c, EC 3.2.1.21
   beta-D-glucose + (2R)-2-hydroxy-2-methylbutanenitrile ⇌ lotaustralin + H2O  (intracellular)
   Genes: Ththe16_2282

6. RXN-9588.c, EC 3.2.1.-, 3.2.1.21
   H2O + dhurrin ⇌ beta-D-glucose + (S)-4-hydroxymandelonitrile  (intracellular)
   Genes: Ththe16_2282

7. amygdalin beta-glucosidase, EC 3.2.1.117, 3.2.1.21
   H2O + (R)-amygdalin ⇌ (R)-prunasin + D-glucopyranose  (intracellular)
   Genes: Ththe16_2282

8. (R)-Prunasin beta-D-glucohydrolase, EC 3.2.1.118, 3.2.1.21
   H2O + (R)-prunasin ⇌ mandelonitrile + D-glucopyranose  (intracellular)
   Genes: Ththe16_2282